One subsystem of AGORA2 Helicobacter pylori NQ4053, a genome-scale metabolic model of Helicobacter pylori NQ4053, version 2.01: 13 reactions and 17 genes.
Reactions are grouped by the subsystem they have in other AGORA2 strains.

1. Lysine biosynthesis AAA pathway 2/AcetylCoA to Lysine
   N2-Acetyl-L-aminoadipyl-delta-phosphate + Nicotinamide adenine dinucleotide phosphate - reduced -> N2-Acetyl-L-aminoadipate semialdehyde + Nicotinamide adenine dinucleotide phosphate + hydrogenphosphate  (cytoplasm)
   Genes: AYS37_RS05975 or WP_000860951.1
   MetaNetX MNXR22677

2. N2-(D-1-carboxylethyl)-L-lysine:NADP+ oxidoreductase (L-lysine-forming)
   Water + Lysopine + Nicotinamide adenine dinucleotide phosphate <-> proton + L-lysine + Nicotinamide adenine dinucleotide phosphate - reduced + Pyruvate  (cytoplasm)
   Genes: WP_000404508.1 or AYS37_RS05810

3. lysine decarboxylase, EC 4.1.1.18
   proton + L-lysine -> 1,5-Diaminopentane + Carbon dioxide  (cytoplasm)
   Genes: AYS37_RS05170 or WP_001158550.1
   MetaNetX MNXR3346

4. 4-hydroxy-tetrahydrodipicolinate synthase
   L-Aspartate 4-semialdehyde + Pyruvate <-> 4-hydroxy-tetrahydrodipicolinate + Water + proton  (cytoplasm)
   Genes: 992027.3.421.peg

5. 4-hydroxy-tetrahydrodipicolinate reductase
   4-hydroxy-tetrahydrodipicolinate + proton + Nicotinamide adenine dinucleotide - reduced <-> Water + Nicotinamide adenine dinucleotide + 2,3,4,5-Tetrahydrodipicolinate  (cytoplasm)
   Genes: 992027.3.480.peg

6. tetrahydrodipicolinate succinylase, EC 2.3.1.117
   Water + Succinyl-CoA + 2,3,4,5-Tetrahydrodipicolinate -> Coenzyme A + N-Succinyl-2-L-amino-6-oxoheptanedioate  (cytoplasm)
   Genes: 992027.3.577.peg
   MetaNetX MNXR5036

7. succinyldiaminopimelate transaminase, EC 2.6.1.17
   2-Oxoglutarate + N-Succinyl-LL-2,6-diaminoheptanedioate <-> L-glutamate + N-Succinyl-2-L-amino-6-oxoheptanedioate  (cytoplasm)
   Genes: 992027.3.575_9.peg
   MetaNetX MNXR32377

8. N6-(L-1,3-Dicarboxypropyl)-L-lysine:NAD+ oxidoreductase
   Water + Nicotinamide adenine dinucleotide + L-saccharopinate(1-) <-> L-allysine + L-glutamate + proton + Nicotinamide adenine dinucleotide - reduced  (cytoplasm)
   Genes: WP_001874781.1
   MetaNetX MNXR70279

9. N-acetyl-L,L-diaminopimelate deacetylase, EC 3.5.1.47
   Water + N6-Acetyl-LL-2,6-diaminoheptanedioate <-> LL-2,6-Diaminoheptanedioate + Acetate  (cytoplasm)
   Genes: 992027.3.513_17.peg
   MetaNetX MNXR6536

10. diaminopimelate epimerase, EC 5.1.1.7
   LL-2,6-Diaminoheptanedioate <-> meso-2,6-Diaminoheptanedioate  (cytoplasm)
   Genes: AYS37_RS02425 or WP_000232422.1
   MetaNetX MNXR1432

11. diaminopimelate decarboxylase, EC 4.1.1.20
   meso-2,6-Diaminoheptanedioate + proton -> Carbon dioxide + L-lysine  (cytoplasm)
   Genes: 992027.3.417_21.peg
   MetaNetX MNXR1430

12. succinyl-diaminopimelate desuccinylase, EC 3.5.1.18
   Water + N-Succinyl-LL-2,6-diaminoheptanedioate -> LL-2,6-Diaminoheptanedioate + Succinate  (cytoplasm)
   Genes: 992027.3.297.peg
   MetaNetX MNXR4792

13. rxn01421
   2-oxoadipate(2-) + Nicotinamide adenine dinucleotide + Ammonium <-> 2-aminomuconate(2-) + Water + proton + Nicotinamide adenine dinucleotide - reduced  (cytoplasm)
   Genes: WP_001169299.1

Subsystem: Lysine metabolism